AGORA2 Escherichia coli O104 H4 str Ec11 9941: Inositol phosphate metabolism
Organism: Escherichia coli O104 H4 str Ec11 9941
11 reactions and 10 genes.

1. 1-Phosphatidyl-1D-Myo-Inositol-3, 4-Bisphosphate 4-Phosphohydrolase, EC 3.1.3.66
   H2O + 1-phosphatidyl-1D-myo-inositol 3,4-bisphosphate(5-) -> 1-phosphatidyl-1D-myo-inositol 3-phosphate(3-) + phosphate  (cytosol)
   Genes: AK817_RS13680
   Rhea 17196; KEGG R07299

2. Inositol-1, 4, 5-Trisphosphate 3-Kinase
   ATP + 1D-myo-inositol 1,4,5-trisphosphate(6-) -> ADP + H+ + 1D-myo-inositol 1,3,4,5-tetrakisphosphate(8-)  (cytosol)
   Genes: WP_000570540.1 or AK817_RS20065
   MetaNetX MNXR101564

3. Inositol-1, 3, 4, 5-Trisphosphate 5-Phosphatase
   H2O + 1D-myo-inositol 1,3,4,5-tetrakisphosphate(8-) -> 1D-myo-inositol 1,3,4-trisphosphate(6-) + phosphate  (cytosol)
   Genes: WP_000589423.1
   MetaNetX MNXR100889

4. Inositol-1, 4, 5-Trisphosphate 5-Phosphatase
   H2O + 1D-myo-inositol 1,4,5-trisphosphate(6-) -> (1R,2R,3R,4R,5R,6S)-2,3,5,6-tetrahydroxy-4-(phosphonatooxy)cyclohexyl phosphate + phosphate  (cytosol)
   Genes: WP_000589423.1
   MetaNetX MNXR101565

5. Myo-Inositol 1-Phosphatase, EC 3.1.3.25
   H2O + 1D-myo-inositol 1-phosphate(2-) -> myo-inositol + phosphate  (cytosol)
   Genes: AK817_RS03920
   Rhea 27673; KEGG R01185; MetaNetX MNXR101570

6. Inositol-3, 4-Bisphosphate 4-Phosphatase, EC 3.1.3.66
   H2O + 1D-myo-Inositol 3,4-bisphosphate -> 1D-myo-inositol 3-phosphate(2-) + phosphate  (cytosol)
   Genes: AK817_RS13680
   MetaNetX MNXR100776

7. Myo-Inositol 3-Phosphatase, EC 3.1.3.25
   H2O + 1D-myo-inositol 3-phosphate(2-) -> myo-inositol + phosphate  (cytosol)
   Genes: AK817_RS03920
   Rhea 30742; KEGG R01187; MetaNetX MNXR101574

8. Myo-Inositol 4-Phosphatase, EC 3.1.3.25
   H2O + 1D-myo-inositol 4-phosphate(2-) -> myo-inositol + phosphate  (cytosol)
   Genes: AK817_RS03920
   Rhea 30738; KEGG R01186; MetaNetX MNXR101579

9. myo-Inositol-hexakisphosphate 6-phosphohydrolase
   H2O + myo-inositol hexakisphosphate(12-) <-> myo-inositol 1,3,4,5,6-pentakisphosphate(10-) + phosphate  (cytosol)
   Genes: WP_001132955.1 or AK817_RS14980

10. Phosphatidylinositol-3,4,5-trisphosphate 3-phosphohydrolase
   H2O + 1-phosphatidyl-1D-myo-inositol 3,4,5-trisphosphate(7-) <-> phosphatidylinositol 4,5-bisphosphate + phosphate  (cytosol)
   Genes: WP_000491522.1

11. ATP:1-phosphatidyl-1D-myo-inositol-4-phosphate 5-phosphotransferase
   ATP + 1-phosphatidyl-1D-myo-inositol 4-phosphate(3-) <-> ADP + H+ + phosphatidylinositol 4,5-bisphosphate  (cytosol)
   Genes: WP_000193393.1 or WP_000818618.1